One subsystem of KBase model GCF_000062885.1, a genome-scale metabolic model of Saccharopolyspora erythraea NRRL 2338: 6 reactions and 14 genes.
The model file names no subsystems; reactions are grouped by the subsystem or pathway that their identifiers have in BiGG, VMH, KEGG or MetaCyc, so a group may be only a fragment of its pathway.

1. dTTP:alpha-D-glucose-1-phosphate thymidylyltransferase, EC 2.7.7.24
   Glucose-1-phosphate + TTP ⇌ PPi + dTDPglucose  (cytosol)
   Genes: rfbA
   KEGG R02328

2. dTDPglucose 4,6-hydro-lyase, EC 4.2.1.46
   dTDPglucose → H2O + dTDP-4-oxo-6-deoxy-D-glucose  (cytosol)
   Genes: SACE_RS18985 and rfbB
   KEGG R06513

3. dTDP-4-dehydro-6-deoxy-D-glucose 3,5-epimerase, EC 5.1.3.13
   dTDP-4-oxo-6-deoxy-D-glucose ⇌ dTDP-4-oxo-L-rhamnose  (cytosol)
   Genes: SACE_RS03500 and SACE_RS30835
   KEGG R06514

4. dTDP-6-deoxy-L-mannose:NADP+ 4-oxidoreductase, EC 1.1.1.133
   NADP + dTDP-rhamnose ⇌ NADPH + H+ + dTDP-4-oxo-L-rhamnose  (cytosol)
   Genes: rfbD
   KEGG R02777

5. 1D-myo-Inositol 3-phosphate phosphohydrolase, EC 3.1.3.25
   H2O + Inositol 3-phosphate → Phosphate + L-Inositol  (cytosol)
   Genes: SACE_RS33295 and SACE_RS08850
   KEGG R01187

6. myo-Inositol:NAD+ 2-oxidoreductase, EC 1.1.1.18
   NAD + L-Inositol ⇌ NADH + H+ + 2-Inosose  (cytosol)
   Genes: SACE_RS25060 and SACE_RS22585 and SACE_RS15875 and SACE_RS14105 and SACE_RS14460 and SACE_RS21995
   KEGG R01183

Genes: SACE_RS03500, SACE_RS30835, SACE_RS18985, rfbB, SACE_RS25060, SACE_RS22585, SACE_RS15875, SACE_RS14105, SACE_RS14460, SACE_RS21995, rfbA, SACE_RS33295, SACE_RS08850, rfbD

Subsystem: Streptomycin biosynthesis